One subsystem of Gut microbiome atlas model msp_0050, a genome-scale metabolic model of Anaerobutyricum hallii (metagenomic species pangenome msp_0050): 3 reactions.
The model file names no subsystems; reactions are grouped by the subsystem or pathway that their identifiers have in BiGG, VMH, KEGG or MetaCyc, so a group may be only a fragment of its pathway.

reaction | equation | compartment | EC | gene rule | PMID
L-Alanine racemase | L-Alanine ⇌ D-Alanine | cytosol | 5.1.1.1 | - | -
D-AlanineD-Alanine ligase (ADP-forming) | ATP + 2 D-Alanine → ADP + Phosphate + H+ + Ala-Ala | cytosol | 6.3.2.4 | - | -
D-Alanine:poly(ribitol phosphate) ligase (AMP-forming) | ATP + D-Alanine + (Ribitol phosphate)n ⇌ PPi + AMP + O-D-Alanyl-poly(ribitol phosphate) | cytosol | 6.1.1.13 | - | -

Subsystem: D-Alanine metabolism